One subsystem of 712430.0 (lanl/friendlyNets), a genome-scale metabolic model of Peptoniphilus sp. oral taxon 375: 100 reactions and 66 genes.
The model file names no subsystems; reactions are grouped by the subsystem or pathway that their identifiers have in BiGG, VMH, KEGG or MetaCyc, so a group may be only a fragment of its pathway.

1. L-methionine R-oxide transport via ABC system
   L-methionine R-oxide [extracellular space] + H2O [cytosol] + ATP [cytosol] -> L-methionine R-oxide [cytosol] + ADP [cytosol] + Phosphate [cytosol] + H+ [cytosol]
   Genes: MBS4871508.1 and MBS4871507.1

2. Lead (Pb+2) ABC transporter
   Pb [cytosol] + H2O [cytosol] + ATP [cytosol] -> Pb [extracellular space] + ADP [cytosol] + Phosphate [cytosol] + H+ [cytosol]
   Genes: MBS4871340.1 or MBS4871251.1 or MBS4872473.1

3. oligopeptide-transporting ATPase, EC 3.6.3.23, 3.A.1.5.-
   L-alanylglycine [extracellular space] + H2O [cytosol] + ATP [cytosol] -> L-alanylglycine [cytosol] + ADP [cytosol] + Phosphate [cytosol] + H+ [cytosol]
   Genes: MBS4872610.1 or MBS4872212.1

4. Dipeptide transport via ABC system (ala-thr), EC 3.A.1.5.-
   ala-L-Thr-L [extracellular space] + H2O [cytosol] + ATP [cytosol] -> ala-L-Thr-L [cytosol] + ADP [cytosol] + Phosphate [cytosol] + H+ [cytosol]
   Genes: MBS4872610.1 or MBS4872212.1

5. Dipeptide transport via ABC system (ala-glu), EC 3.A.1.5.-
   ala-L-glu-L [extracellular space] + H2O [cytosol] + ATP [cytosol] -> ala-L-glu-L [cytosol] + ADP [cytosol] + Phosphate [cytosol] + H+ [cytosol]
   Genes: MBS4872610.1 or MBS4872212.1

6. Cadmium-translocating P-type ATPase, EC 3.6.3.3, 3.6.3.46, 3.A.3.-.-
   Cd2+ [cytosol] + H2O [cytosol] + ATP [cytosol] -> Cd2+ [extracellular space] + ADP [cytosol] + Phosphate [cytosol] + H+ [cytosol]
   Genes: MBS4871340.1 or MBS4871251.1 or MBS4872473.1

7. Cob(1)alamin transport via ABC system (periplasm), EC 3.6.3.33
   Cbl [extracellular space] + H2O [cytosol] + ATP [cytosol] -> Cbl [cytosol] + ADP [cytosol] + Phosphate [cytosol] + H+ [cytosol]
   Genes: MBS4872599.1

8. ATP phosphohydrolase (glycerol-3-phosphate-importing), EC 3.6.3.20, 7.6.2.j
   Glycerol-3-phosphate [extracellular space] + H2O [cytosol] + ATP [cytosol] -> ADP [cytosol] + Phosphate [cytosol] + H+ [cytosol] + Glycerol-3-phosphate [cytosol]
   Genes: MBS4872706.1 or MBS4872703.1

9. Na+/glutamate symport
   L-Glutamate [extracellular space] + Na+ [extracellular space] <-> Na+ [cytosol] + L-Glutamate [cytosol]
   Genes: MBS4871862.1 or MBS4872378.1

10. GLUt2
   L-Glutamate [extracellular space] + H+ [extracellular space] <-> L-Glutamate [cytosol] + H+ [cytosol]
   Genes: MBS4871862.1 or MBS4872378.1

11. chromate transport out via proton antiport, EC 2.A.51.-.-
   H+ [extracellular space] + chromate [cytosol] <-> chromate [extracellular space] + H+ [cytosol]
   Genes: MBS4871874.1 or MBS4871875.1

12. oligopeptide-transporting ATPase, EC 3.6.3.23, 3.A.1.5.-
   Cys-Gly [extracellular space] + H2O [cytosol] + ATP [cytosol] -> Cys-Gly [cytosol] + ADP [cytosol] + Phosphate [cytosol] + H+ [cytosol]
   Genes: MBS4872209.1 or MBS4872610.1 or MBS4872558.1 or MBS4872212.1 or MBS4872210.1

13. arginine/ornithine antiporter (periplasm)
   L-Arginine [extracellular space] + Ornithine [cytosol] <-> L-Arginine [cytosol] + Ornithine [extracellular space]
   Genes: MBS4872584.1

14. nickel transport via ABC system, EC 3.6.3.24, 7.2.2.i
   Ni2+ [extracellular space] + H2O [cytosol] + ATP [cytosol] -> Ni2+ [cytosol] + ADP [cytosol] + Phosphate [cytosol] + H+ [cytosol]
   Genes: MBS4872559.1 or MBS4872557.1

15. potassium irreversible transport via proton symporter, EC 2.A.37.-.-
   K+ [extracellular space] + H+ [extracellular space] <-> K+ [cytosol] + H+ [cytosol]
   Genes: MBS4872190.1 or MBS4872189.1

16. oligopeptide-transporting ATPase, EC 3.6.3.23, 3.A.1.5.-
   Gly-Met [extracellular space] + H2O [cytosol] + ATP [cytosol] -> Gly-Met [cytosol] + ADP [cytosol] + Phosphate [cytosol] + H+ [cytosol]
   Genes: MBS4872610.1 or MBS4872212.1

17. phosphate-transporting ATPase, EC 3.6.3.27, 3.A.1.7.-, 7.3.2.1
   Phosphate [extracellular space] + H2O [cytosol] + ATP [cytosol] -> ADP [cytosol] + 2 Phosphate [cytosol] + H+ [cytosol]
   Genes: MBS4871895.1 or MBS4872537.1 or MBS4871852.1 or MBS4871542.1 or MBS4871543.1 or MBS4871544.1 or MBS4871541.1

18. nonpolar-amino-acid-transporting ATPase, EC 3.6.3.22
   L-Methionine [extracellular space] + H2O [cytosol] + ATP [cytosol] -> L-Methionine [cytosol] + ADP [cytosol] + Phosphate [cytosol] + H+ [cytosol]
   Genes: (MBS4871508.1 and MBS4871507.1) or MBS4871509.1

19. zinc transport via ABC system, EC 3.A.1.15.-, 7.2.2.s
   Zn2+ [extracellular space] + H2O [cytosol] + ATP [cytosol] -> Zn2+ [cytosol] + ADP [cytosol] + Phosphate [cytosol] + H+ [cytosol]
   Genes: MBS4872428.1 or MBS4871713.1 or MBS4871711.1 or MBS4872430.1 or MBS4872429.1

20. oligopeptide-transporting ATPase, EC 3.6.3.23, 3.A.1.5.-
   ala-L-asp-L [extracellular space] + H2O [cytosol] + ATP [cytosol] -> ala-L-asp-L [cytosol] + ADP [cytosol] + Phosphate [cytosol] + H+ [cytosol]
   Genes: MBS4872610.1 or MBS4872212.1

21. Gly-Phe ABC transporters, EC 3.A.1.5.-
   Gly-Phe [extracellular space] + H2O [cytosol] + ATP [cytosol] -> ADP [cytosol] + Phosphate [cytosol] + H+ [cytosol] + Gly-Phe [cytosol]
   Genes: MBS4872610.1 or MBS4872212.1

22. spermidine transport via ABC system, EC 3.6.3.31
   Spermidine [extracellular space] + H2O [cytosol] + ATP [cytosol] -> Spermidine [cytosol] + ADP [cytosol] + Phosphate [cytosol] + H+ [cytosol]
   Genes: MBS4871451.1 or MBS4871448.1 or MBS4871450.1 or MBS4871449.1

23. D-methionine transport via ABC system, EC 7.4.2.j
   D-Methionine [extracellular space] + H2O [cytosol] + ATP [cytosol] -> D-Methionine [cytosol] + ADP [cytosol] + Phosphate [cytosol] + H+ [cytosol]
   Genes: MBS4871508.1 and MBS4871507.1

24. Aspartate-H+ symport
   L-Aspartate [extracellular space] + H+ [extracellular space] <-> L-Aspartate [cytosol] + H+ [cytosol]
   Genes: MBS4871862.1 or MBS4872378.1

25. Butyro-betaine ABC transport
   Butyro-betaine [extracellular space] + H2O [cytosol] + ATP [cytosol] -> Butyro-betaine [cytosol] + ADP [cytosol] + Phosphate [cytosol] + H+ [cytosol]
   Genes: MBS4872746.1

26. Gly-Cys ABC transporters, EC 3.A.1.5.-
   Gly-Cys [extracellular space] + H2O [cytosol] + ATP [cytosol] -> ADP [cytosol] + Phosphate [cytosol] + H+ [cytosol] + Gly-Cys [cytosol]
   Genes: MBS4872610.1 or MBS4872211.1 or MBS4871722.1 or MBS4871723.1 or MBS4872212.1

27. putrescine transport via ABC system, EC 3.6.3.31
   Putrescine [extracellular space] + H2O [cytosol] + ATP [cytosol] -> Putrescine [cytosol] + ADP [cytosol] + Phosphate [cytosol] + H+ [cytosol]
   Genes: MBS4871451.1 or MBS4871448.1 or MBS4871450.1 or MBS4871449.1

28. oligopeptide-transporting ATPase, EC 3.6.3.23, 3.A.1.5.-
   Gly-Gln [extracellular space] + H2O [cytosol] + ATP [cytosol] -> ADP [cytosol] + Phosphate [cytosol] + H+ [cytosol] + Gly-Gln [cytosol]
   Genes: MBS4872610.1 or MBS4872212.1

29. riboflavin transport in via proton symport
   Riboflavin [extracellular space] + H+ [extracellular space] <-> H+ [cytosol] + Riboflavin [cytosol]
   Genes: MBS4871740.1

30. L-arabinose transport via ABC system
   L-Arabinose [extracellular space] + H2O [cytosol] + ATP [cytosol] -> L-Arabinose [cytosol] + ADP [cytosol] + Phosphate [cytosol] + H+ [cytosol]
   Genes: MBS4872704.1

31. ATP phosphohydrolase (vitamin B12-importing), EC 3.6.3.33
   Vitamin B12r [extracellular space] + H2O [cytosol] + ATP [cytosol] -> Vitamin B12r [cytosol] + ADP [cytosol] + Phosphate [cytosol] + H+ [cytosol]
   Genes: MBS4872599.1

32. iron (II) transport via diffusion (extracellular to periplasm)
   Fe2+ [cytosol] <-> Fe2+ [extracellular space]
   Genes: MBS4871832.1

33. Maltose-ABC transport, EC 3.6.3.18, 3.6.3.19, 3.A.1.1.-
   Maltose [extracellular space] + H2O [cytosol] + ATP [cytosol] -> Maltose [cytosol] + ADP [cytosol] + Phosphate [cytosol] + H+ [cytosol]
   Genes: MBS4872704.1 or MBS4872705.1

34. acetoacetate transport via proton symport
   Acetoacetate [extracellular space] + H+ [extracellular space] <-> H+ [cytosol] + Acetoacetate [cytosol]
   Genes: MBS4871616.1

35. Butyrate transport via proton symport, reversible
   Butyrate [extracellular space] + H+ [extracellular space] <-> H+ [cytosol] + Butyrate [cytosol]
   Genes: MBS4871616.1

36. Glycine betaine transport via ABC system, EC 3.A.1.12.-
   BET [extracellular space] + H2O [cytosol] + ATP [cytosol] -> BET [cytosol] + ADP [cytosol] + Phosphate [cytosol] + H+ [cytosol]
   Genes: MBS4872746.1 or MBS4872745.1 or MBS4872746.1

37. L-tryptophan transport in via proton symport, EC 2.A.3.1.-
   L-Tryptophan [extracellular space] + H+ [extracellular space] <-> L-Tryptophan [cytosol] + H+ [cytosol]
   Genes: MBS4871556.1

38. formate transport in via proton symport
   Formate [extracellular space] + H+ [extracellular space] <-> Formate [cytosol] + H+ [cytosol]
   Genes: MBS4872140.1

39. Gly-Try ABC transporters, EC 3.A.1.5.-
   Gly-Tyr [extracellular space] + H2O [cytosol] + ATP [cytosol] -> ADP [cytosol] + Phosphate [cytosol] + H+ [cytosol] + Gly-Tyr [cytosol]
   Genes: MBS4872610.1 or MBS4872212.1

40. Proton sodium antiport
   H+ [cytosol] + Na+ [extracellular space] <-> H+ [extracellular space] + Na+ [cytosol]
   Genes: MBS4872331.1 or MBS4872432.1 or MBS4871738.1

41. Cobalt-ABC transport
   Co2+ [extracellular space] + H2O [cytosol] + ATP [cytosol] -> ADP [cytosol] + Phosphate [cytosol] + H+ [cytosol] + Co2+ [cytosol]
   Genes: MBS4871545.1 or MBS4871548.1 or MBS4871547.1

42. Nitrate reductase (Menaquinol-8) (periplasm)
   Nitrate [cytosol] + 2 H+ [cytosol] + Menaquinol 8 [cytosol] <-> H2O [cytosol] + 2 H+ [extracellular space] + Nitrite [cytosol] + Menaquinone 8 [cytosol]
   Genes: MBS4871447.1

43. Nitrate reductase cytochrome-c type (2 protons translocated)
   Cytochrome-C-red [cytosol] + 3 H+ [extracellular space] + Nitrate [cytosol] <-> Cytochrome-C-ox [cytosol] + H2O [cytosol] + Nitrite [cytosol]
   Genes: MBS4871447.1

44. arsenobetaine transport in via ABC system
   ARSENOBETAINE [extracellular space] + H2O [cytosol] + ATP [cytosol] -> ARSENOBETAINE [cytosol] + ADP [cytosol] + Phosphate [cytosol] + H+ [cytosol]
   Genes: MBS4872746.1

45. L-methionine S-oxide transport via ABC system
   L-Methionine S-oxide [extracellular space] + H2O [cytosol] + ATP [cytosol] -> L-Methionine S-oxide [cytosol] + ADP [cytosol] + Phosphate [cytosol] + H+ [cytosol]
   Genes: MBS4871508.1 and MBS4871507.1

46. Mercury (Hg+2) ABC transporter (periplasm)
   Hg2+ [cytosol] + H2O [cytosol] + ATP [cytosol] -> Hg2+ [extracellular space] + ADP [cytosol] + Phosphate [cytosol] + H+ [cytosol]
   Genes: MBS4871340.1 or MBS4871251.1 or MBS4872473.1

47. oligopeptide-transporting ATPase, EC 3.6.3.23, 3.A.1.5.-
   Ala-Leu [extracellular space] + H2O [cytosol] + ATP [cytosol] -> ADP [cytosol] + Phosphate [cytosol] + H+ [cytosol] + Ala-Leu [cytosol]
   Genes: MBS4872610.1 or MBS4872212.1

48. ethanolamine transport in/out via proton symport, EC 2.A.3.5.-
   Aminoethanol [extracellular space] + H+ [extracellular space] <-> H+ [cytosol] + Aminoethanol [cytosol]
   Genes: MBS4872150.1

49. oligopeptide-transporting ATPase, EC 3.6.3.23
   gly-asp-L [extracellular space] + H2O [cytosol] + ATP [cytosol] -> ADP [cytosol] + Phosphate [cytosol] + H+ [cytosol] + gly-asp-L [cytosol]
   Genes: MBS4872610.1 or MBS4872212.1

50. D-glucose transport via PEP:Pyr PTS
   D-Glucose [extracellular space] + Phosphoenolpyruvate [cytosol] <-> D-glucose-6-phosphate [cytosol] + Pyruvate [cytosol]
   Genes: MBS4871657.1

51. Crotono-betaine ABC transport
   crotonobetaine [extracellular space] + H2O [cytosol] + ATP [cytosol] -> crotonobetaine [cytosol] + ADP [cytosol] + Phosphate [cytosol] + H+ [cytosol]
   Genes: MBS4872746.1

52. Dipeptide transport via ABC system (gly-pro-L), EC 3.A.1.5.-
   gly-pro-L [extracellular space] + H2O [cytosol] + ATP [cytosol] -> ADP [cytosol] + Phosphate [cytosol] + H+ [cytosol] + gly-pro-L [cytosol]
   Genes: MBS4872610.1 or MBS4872212.1

53. Gly-Leu ABC transporters, EC 3.A.1.5.-
   Gly-Leu [extracellular space] + H2O [cytosol] + ATP [cytosol] -> ADP [cytosol] + Phosphate [cytosol] + H+ [cytosol] + Gly-Leu [cytosol]
   Genes: MBS4872610.1 or MBS4872212.1

54. Biotin ABC transporter
   BIOT [extracellular space] + H2O [cytosol] + ATP [cytosol] -> ADP [cytosol] + Phosphate [cytosol] + H+ [cytosol] + BIOT [cytosol]
   Genes: MBS4871597.1

55. Vitamin ABC transport
   Vitamin B12 [extracellular space] + H2O [cytosol] + ATP [cytosol] -> Vitamin B12 [cytosol] + ADP [cytosol] + Phosphate [cytosol] + H+ [cytosol]
   Genes: MBS4872599.1

56. Dipeptide transport via ABC system (gly-glu)
   gly-glu-L [extracellular space] + H2O [cytosol] + ATP [cytosol] -> ADP [cytosol] + Phosphate [cytosol] + H+ [cytosol] + gly-glu-L [cytosol]
   Genes: MBS4872610.1 or MBS4872212.1

57. oligopeptide-transporting ATPase, EC 3.6.3.23, 3.A.1.5.-
   Ala-Gln [extracellular space] + H2O [cytosol] + ATP [cytosol] -> ADP [cytosol] + Phosphate [cytosol] + H+ [cytosol] + Ala-Gln [cytosol]
   Genes: MBS4872610.1 or MBS4872212.1

58. Uracil permease, EC 2.A.40.-.-
   Uracil [extracellular space] + H+ [extracellular space] <-> H+ [cytosol] + Uracil [cytosol]
   Genes: MBS4871564.1 or MBS4871564.1

59. Dipeptide transport via ABC system (met-ala), EC 3.A.1.5.-
   met-L-ala-L [extracellular space] + H2O [cytosol] + ATP [cytosol] -> ADP [cytosol] + Phosphate [cytosol] + H+ [cytosol] + met-L-ala-L [cytosol]
   Genes: MBS4872610.1 or MBS4872212.1

60. Dipeptide transport via ABC system (gly-asn), EC 3.A.1.5.-
   gly-asn-L [extracellular space] + H2O [cytosol] + ATP [cytosol] -> gly-asn-L [cytosol] + ADP [cytosol] + Phosphate [cytosol] + H+ [cytosol]
   Genes: MBS4872610.1 or MBS4872212.1

61. oligopeptide-transporting ATPase, EC 3.6.3.23, 3.A.1.5.-
   Ala-His [extracellular space] + H2O [cytosol] + ATP [cytosol] -> ADP [cytosol] + Phosphate [cytosol] + H+ [cytosol] + Ala-His [cytosol]
   Genes: MBS4872610.1 or MBS4872212.1

62. thiamine transport via ABC system, EC 7.6.2.p
   Thiamin [extracellular space] + H2O [cytosol] + ATP [cytosol] -> ADP [cytosol] + Phosphate [cytosol] + H+ [cytosol] + Thiamin [cytosol]
   Genes: MBS4871936.1 or MBS4871938.1 or MBS4871937.1

63. D-Glucose-ABC transport, EC 7.5.2.-
   H2O [cytosol] + ATP [cytosol] + D-Glucose [extracellular space] -> D-Glucose [cytosol] + ADP [cytosol] + Phosphate [cytosol] + H+ [cytosol]
   Genes: MBS4872704.1

64. Adenosylcobalamin transport via ABC system (periplasm), EC 3.6.3.33
   Calomide [extracellular space] + H2O [cytosol] + ATP [cytosol] -> ADP [cytosol] + Phosphate [cytosol] + H+ [cytosol] + Calomide [cytosol]
   Genes: MBS4872599.1

65. D-alanyl-D-alanine (DalaDala) transport via ABC system (periplasm), EC 3.6.3.23
   Ala-Ala [extracellular space] + H2O [cytosol] + ATP [cytosol] -> ADP [cytosol] + Phosphate [cytosol] + H+ [cytosol] + Ala-Ala [cytosol]
   Genes: MBS4872209.1 or MBS4872558.1 or MBS4872210.1

66. Chloride/proton antiport
   2 Cl- [extracellular space] + H+ [cytosol] <-> 2 Cl- [cytosol] + H+ [extracellular space]
   Genes: MBS4871592.1

67. H2Ot5
   H2O [cytosol] -> H2O [extracellular space]

68. Mg2+-importing ATPase, EC 3.6.3.2, 7.2.2.m
   Mg [extracellular space] + H2O [cytosol] + ATP [cytosol] -> Mg [cytosol] + ADP [cytosol] + Phosphate [cytosol] + H+ [cytosol]

69. ATP phosphohydrolase (ferric-ion-transporting), EC 3.6.3.30, 7.2.2.e
   fe3 [extracellular space] + H2O [cytosol] + ATP [cytosol] -> fe3 [cytosol] + ADP [cytosol] + Phosphate [cytosol] + H+ [cytosol]

70. O2 transport via diffusion
   O2 [extracellular space] <-> O2 [cytosol]

71. CO2 transporter via diffusion
   CO2 [extracellular space] <-> CO2 [cytosol]

72. ADNt2r
   H+ [extracellular space] + Adenosine [extracellular space] -> H+ [cytosol] + Adenosine [cytosol]

73. 4-Hydroxybenzoate transport via proton symport
   H+ [extracellular space] + 4-Hydroxybenzoate [extracellular space] -> 4-Hydroxybenzoate [cytosol] + H+ [cytosol]

74. Glycogen transport via proton symport
   H+ [extracellular space] + Glycogen [extracellular space] -> Glycogen [cytosol] + H+ [cytosol]

75. INSt2r
   H+ [extracellular space] + Inosine [extracellular space] -> H+ [cytosol] + Inosine [cytosol]

76. calcium transport in/out via proton antiporter, EC 2.A.19.-.-
   Ca2+ [extracellular space] + H+ [cytosol] -> Ca2+ [cytosol] + H+ [extracellular space]

77. Transport of thymidine, extracellular
   H+ [extracellular space] + Thymidine [extracellular space] -> H+ [cytosol] + Thymidine [cytosol]

78. Transport of 7,8-diaminononanoate, extracellular
   7-8-Diaminononanoate [cytosol] + H+ [cytosol] -> H+ [extracellular space] + 7-8-Diaminononanoate [extracellular space]

79. S-adenosylmethionine permease SAM3
   S-Adenosyl-L-methionine [extracellular space] + H+ [extracellular space] -> S-Adenosyl-L-methionine [cytosol] + H+ [cytosol]

80. Transport of deoxyadenosine, extracellular
   H+ [extracellular space] + Deoxyadenosine [extracellular space] -> H+ [cytosol] + Deoxyadenosine [cytosol]

81. Dephospho-CoA transporter
   2 H+ [extracellular space] + Dephospho-CoA [extracellular space] -> 2 H+ [cytosol] + Dephospho-CoA [cytosol]

82. Branched chain amino acid:H+ symporter (Isoleucine)
   H+ [extracellular space] + L-Isoleucine [extracellular space] -> H+ [cytosol] + L-Isoleucine [cytosol]

83. NADH dehydrogenase (demethylmenaquinone-8 & 2.8 protons), EC 1.6.5.3
   NAD [cytosol] + 2.8 H+ [extracellular space] + 2-Demethylmenaquinol 8 [cytosol] -> NADH [cytosol] + 3.8 H+ [cytosol] + 2-Demethylmenaquinone 8 [cytosol]

84. Heme transport via ABC system
   H2O [cytosol] + ATP [cytosol] + Heme [extracellular space] -> ADP [cytosol] + Phosphate [cytosol] + Heme [cytosol] + H+ [cytosol]

85. L-lysine transport in via proton symport (periplasm)
   L-Lysine [extracellular space] + H+ [extracellular space] -> L-Lysine [cytosol] + H+ [cytosol]

86. chorismate transport in/out via proton symport
   H+ [extracellular space] + Chorismate [extracellular space] -> Chorismate [cytosol] + H+ [cytosol]

87. manganese transport in via proton symport, EC 2.A.55.-.-
   Mn2+ [extracellular space] + H+ [extracellular space] -> Mn2+ [cytosol] + H+ [cytosol]

88. Transport of 8-amino-7-oxononanoate, extracellular
   H+ [extracellular space] + 8-Amino-7-oxononanoate [extracellular space] -> H+ [cytosol] + 8-Amino-7-oxononanoate [cytosol]

89. M-diaminopimelic acid ABC transport (periplasm), EC 7.4.2.-
   H2O [cytosol] + ATP [cytosol] + meso-2,6-Diaminopimelate [extracellular space] -> ADP [cytosol] + Phosphate [cytosol] + H+ [cytosol] + meso-2,6-Diaminopimelate [cytosol]

90. L-valine transport in via proton symport
   H+ [extracellular space] + L-Valine [extracellular space] -> H+ [cytosol] + L-Valine [cytosol]

91. folate transport via proton simport
   H+ [extracellular space] + Folate [extracellular space] -> H+ [cytosol] + Folate [cytosol]

92. 1,2 diacylglycerol transport via flipping (periplasm to cytoplasm, n-C18:0)
   1,2-Diacyl-sn-glycerol dioctadecanoyl [extracellular space] -> 1,2-Diacyl-sn-glycerol dioctadecanoyl [cytosol]

93. magnesium (Mg+2) transport in/out via proton antiport (periplasm)
   2 H+ [cytosol] + Mg [extracellular space] -> 2 H+ [extracellular space] + Mg [cytosol]

94. TRANS-RXNBWI-115525
   H+ [cytosol] + fe3 [extracellular space] -> H+ [extracellular space] + fe3 [cytosol]

95. Butyrate_exchange
   Butyrate [extracellular space] -> Butyrate [cytosol]

96. Nitrate reductase (Ubiquinol-8), EC 1.7.99.4
   H+ [extracellular space] + Nitrate [cytosol] + Ubiquinol-8 [cytosol] -> H2O [cytosol] + Nitrite [cytosol] + Ubiquinone-8 [cytosol]

97. Copper transport via ABC system
   Cu2+ [extracellular space] + H2O [cytosol] + ATP [cytosol] -> Cu2+ [cytosol] + ADP [cytosol] + Phosphate [cytosol] + H+ [cytosol]
   Genes: MBS4871340.1 or MBS4871251.1 or MBS4872473.1

98. Copper-transporting ATPase, EC 3.6.3.-, 3.6.3.4, 3.A.3.-.-
   H2O [cytosol] + ATP [cytosol] + Cu2+ [cytosol] -> ADP [cytosol] + Phosphate [cytosol] + Cu2+ [extracellular space] + H+ [cytosol]
   Genes: MBS4871340.1 or MBS4871251.1 or MBS4872473.1

99. cytochrome-aa oxidase (2 protons translocated)
   cytochrome-aa-red [cytosol] + 0.5 O2 [cytosol] + 4 H+ [cytosol] -> cytochrome-aa-ox [cytosol] + H2O [cytosol] + 2 H+ [extracellular space]

100. cytochrome-aa reductase (menaquinol: 2 protons)
   Menaquinol 8 [cytosol] + cytochrome-aa-ox [cytosol] -> 2 H+ [extracellular space] + Menaquinone 8 [cytosol] + cytochrome-aa-red [cytosol]

Genes: MBS4871508.1, MBS4871507.1, MBS4871340.1, MBS4871251.1, MBS4872473.1, MBS4872610.1, MBS4872212.1, MBS4872599.1, MBS4872706.1, MBS4872703.1, MBS4871862.1, MBS4872378.1, MBS4871874.1, MBS4871875.1, MBS4872209.1, MBS4872558.1, MBS4872210.1, MBS4872584.1, MBS4872559.1, MBS4872557.1, MBS4872190.1, MBS4872189.1, MBS4871895.1, MBS4872537.1, MBS4871852.1, MBS4871542.1, MBS4871543.1, MBS4871544.1, MBS4871541.1, MBS4871509.1, MBS4872428.1, MBS4871713.1, MBS4871711.1, MBS4872430.1, MBS4872429.1, MBS4871451.1, MBS4871448.1, MBS4871450.1, MBS4871449.1, MBS4872746.1, MBS4872211.1, MBS4871722.1, MBS4871723.1, MBS4871740.1, MBS4872704.1, MBS4871832.1, MBS4872705.1, MBS4871616.1, MBS4872745.1, MBS4871556.1, MBS4872140.1, MBS4872331.1, MBS4872432.1, MBS4871738.1, MBS4871545.1, MBS4871548.1, MBS4871547.1, MBS4871447.1, MBS4872150.1, MBS4871657.1, MBS4871597.1, MBS4871564.1, MBS4871936.1, MBS4871938.1, MBS4871937.1, MBS4871592.1

Subsystem: Transport